HOT1A3_4OrMore_gapfill_model_SEED_model (wosnat/HOT1A3-model): Glycerolipid metabolism
Organism: an organism or community that the file does not name
3 reactions and 3 genes.
The model file names no subsystems; reactions are grouped by the subsystem or pathway that their identifiers have in BiGG, VMH, KEGG or MetaCyc, so a group may be only a fragment of its pathway.

1. ATP:glycerol 3-phosphotransferase, EC 2.7.1.30
   ATP + Glycerol → ADP + H+ + Glycerol-3-phosphate  (cytosol_0)
   Genes: ACZ81_RS01015

2. acyl-CoA:sn-glycerol-3-phosphate 1-O-acyltransferase, EC 2.3.1.15
   H+ + Glycerol-3-phosphate + Acyl-CoA → CoA + 1-Acyl-sn-glycerol 3-phosphate  (cytosol_0)
   Genes: ACZ81_RS19590

3. Digalactosyl-diacylglycerol galactohydrolase, EC 3.2.1.22
   H2O + DGDG ⇌ Galactose + MGDG  (cytosol_0)
   Genes: ACZ81_RS01000

Genes: ACZ81_RS01015, ACZ81_RS19590, ACZ81_RS01000